Valine, leucine and isoleucine degradation in Ruminococcus bicirculans (ex Wegman et al. 2014)
Subsystem of 1160721.7 (emmamglass/ProbioticsAndWomensHealth), a genome-scale metabolic model of Ruminococcus bicirculans (ex Wegman et al. 2014). It holds 13 reactions and 6 genes.
The model file names no subsystems; reactions are grouped by the subsystem or pathway that their identifiers have in BiGG, VMH, KEGG or MetaCyc, so a group may be only a fragment of its pathway.
The model names genes by KEGG entries, such as rus:RBI_I01462. These are probably homologs, not this organism's own genes.

1. Valine Transaminase, EC 2.6.1.42, 2.6.1.6
   2-Oxoglutarate + L-Valine <-> L-Glutamate + 3-Methyl-2-oxobutanoate  (cytosol)
   Genes: rus:RBI_I01462

2. Isoleucine Transaminase, EC 2.6.1.42
   L-Isoleucine + 2-Oxoglutarate <-> 3MOP + L-Glutamate  (cytosol)
   Genes: rus:RBI_I01462

3. BRANCHED-CHAINAMINOTRANSFERLEU-RXN, EC 2.6.1.42, 2.6.1.6, 2.6.1.67
   L-Leucine + 2-Oxoglutarate <-> 4MOP + L-Glutamate  (cytosol)
   Genes: rus:RBI_I01462

4. L-3-Amino-isobutanoate:2-oxoglutarate aminotransferase, EC 2.6.1.22
   L-3-Amino-isobutyrate + 2-Oxoglutarate <-> 3-Oxo-2-methylpropanoate + L-Glutamate  (cytosol)
   Genes: rus:RBI_II00440

5. 3-methyl-2-oxobutanoate dehydrogenase, 4-Methyl-2-oxopentanoate transforming, EC 1.2.4.4
   TPP + H+ + 4MOP <-> 3-Methyl-1-hydroxybutyl-TPP + CO2  (cytosol)
   Genes: vbl:L21SP4_02476

6. L-leucine:NAD+ oxidoreductase(deaminating), EC 1.4.1.9
   L-Leucine + H2O + NAD <-> 4MOP + NADH + NH3 + H+  (cytosol)
   Genes: fmg:HYN48_09240

7. 3-methyl-2-oxobutanoate dehydrogenase, 3-Methyl-2-oxopentanoate transforming, EC 1.2.4.4
   TPP + H+ + 3MOP <-> 2-Methyl-1-hydroxybutyl-TPP + CO2  (cytosol)
   Genes: vbl:L21SP4_02476

8. 3-methyl-2-oxobutanoate dehydrogenase, EC 1.2.4.4
   TPP + H+ + 3-Methyl-2-oxobutanoate <-> CO2 + 2-Methyl-1-hydroxypropyl-TPP  (cytosol)
   Genes: vbl:L21SP4_02476

9. 3-methyl-2-oxobutanoate dehydrogenase, 2-Methyl-1-hydroxypropyl-ThPP transforming, EC 1.2.4.4
   2-Methyl-1-hydroxypropyl-TPP + Lipoamide <-> TPP + S-(2-Methylpropionyl)-dihydrolipoamide  (cytosol)
   Genes: vbl:L21SP4_02476

10. L-Valine:NAD+ oxidoreductase(deaminating), EC 1.4.1.-, 1.4.1.23, 1.4.1.9
   H2O + NAD + L-Valine <-> NADH + NH3 + H+ + 3-Methyl-2-oxobutanoate  (cytosol)
   Genes: fmg:HYN48_09240

11. Propionyl-Coa Carboxylase, EC 6.4.1.3
   Propionyl-CoA + H2CO3 + ATP -> D-methylmalonyl-CoA + ADP + Phosphate + H+  (cytosol)
   Genes: hal:VNG_1529G or nph:NP_4368A

12. 3-Methylbutanoyl-CoA:(acceptor) 2,3-oxidoreductase, EC 1.3.8.4, 1.3.99.10, 1.3.99.3
   Isovaleryl-CoA + FAD <-> Dimethylacryloyl-CoA + FADH2  (cytosol)

13. (S)-3-Hydroxy-3-Methylglutaryl-Coa Hydro-Lyase (Trans-3-Methylglutaconyl-Coa-Forming), EC 4.2.1.18
   HMG-CoA <-> 3-Methylglutaconyl-CoA + H2O  (cytosol)

Genes: rus:RBI_I01462, hal:VNG_1529G, nph:NP_4368A, vbl:L21SP4_02476, rus:RBI_II00440, fmg:HYN48_09240